One subsystem of AGORA2 Streptococcus mutans TCI 399, a genome-scale metabolic model of Streptococcus mutans TCI 399, version 2.01: 18 reactions.

1. Chorismate pyruvate lyase, EC 4.1.3.40
   chorismate => 4-hydroxybenzoate + Pyruvate  (cytosol)
   MetaNetX MNXR1161

2. Hydroxybenzoate octaprenyltransferase, EC 2.5.1.39
   4-hydroxybenzoate + all-trans-Octaprenyl diphosphate => 3-Octaprenyl-4-hydroxybenzoate + Diphosphate  (cytosol)
   MetaNetX MNXR55621

3. Octaprenyl-hydroxybenzoate decarboxylase, EC 4.1.1.-
   3-Octaprenyl-4-hydroxybenzoate + H+ => 2-Octaprenylphenol + CO2  (cytosol)
   MetaNetX MNXR3978

4. 2-Octaprenylphenol hydroxylase (anaerobic)
   2-Octaprenylphenol + 2 ATP + 3 H2O + NAD+ => 2-Octaprenyl-6-hydroxyphenol + 2 ADP + 3 H+ + NADH + 2 phosphate  (cytosol)
   MetaNetX MNXR3981

5. 2-octaprenyl-6-hydroxyphenol methylase, EC 2.1.1.222, 2.1.1.64
   2-Octaprenyl-6-hydroxyphenol + S-Adenosyl-L-methionine => 2-Octaprenyl-6-methoxyphenol + S-Adenosyl-L-homocysteine + H+  (cytosol)
   MetaNetX MNXR3953

6. 2-octaprenyl-6-methoxyphenol hydroxylase (anaerobic), EC 1.14.13.-
   2-Octaprenyl-6-methoxyphenol + 2 ATP + 3 H2O + NAD+ => 2-Octaprenyl-6-methoxy-1,4-benzoquinol + 2 ADP + 3 H+ + NADH + 2 phosphate  (cytosol)

7. 2-Octaprenyl-6-methoxy-benzoquinol methylase, EC 2.1.1.201
   2-Octaprenyl-6-methoxy-1,4-benzoquinol + S-Adenosyl-L-methionine => 2-Octaprenyl-3-methyl-6-methoxy- 1,4-benzoquinol + S-Adenosyl-L-homocysteine + H+  (cytosol)
   MetaNetX MNXR69584

8. 2-Octaprenyl-3-methyl-6-methoxy-1,4-benzoquinol hydroxylase (anaerobic), EC 1.14.13.-
   2-Octaprenyl-3-methyl-6-methoxy- 1,4-benzoquinol + 2 ATP + 3 H2O + NAD+ => 2-Octaprenyl-3-methyl-5-hydroxy-6-methoxy-1,4-benzoquinol + 2 ADP + 3 H+ + NADH + 2 phosphate  (cytosol)
   MetaNetX MNXR69587

9. 3-Dimethylubiquinonol 3-methyltransferase, EC 2.1.1.64
   2-Octaprenyl-3-methyl-5-hydroxy-6-methoxy-1,4-benzoquinol + S-Adenosyl-L-methionine => S-Adenosyl-L-homocysteine + H+ + Ubiquinol-8  (cytosol)
   MetaNetX MNXR1632

10. S-adenosylmethione:2-demthylmenaquinone methyltransferase (menaquinone 7), reversed, EC 2.1.1.163
   S-Adenosyl-L-homocysteine + H+ + Menaquinone 7 => 2-Demethylmenaquinone 7 + S-Adenosyl-L-methionine  (cytosol)
   MetaNetX MNXR81103

11. 1,4-dihydroxy-2-naphthoate polyprenyltransferase, EC 2.5.1.74
   2-Demethylmenaquinone 7 + CO2 + NADH + Diphosphate => 1,4-Dihydroxy-2-naphthoate + all-trans-Heptaprenyl diphosphate + NAD+  (cytosol)
   MetaNetX MNXR79883

12. 1,4-dihydroxy-2-naphthoate octaprenyltransferase, EC 2.5.1.74
   1,4-Dihydroxy-2-naphthoate + H+ + all-trans-Octaprenyl diphosphate => 2-Demethylmenaquinol 8 + CO2 + Diphosphate  (cytosol)
   MetaNetX MNXR55224

13. S-adenosylmethione:2-demthylmenaquinone methyltransferase (menaquinone 8)
   2-Demethylmenaquinone 8 + S-Adenosyl-L-methionine => S-Adenosyl-L-homocysteine + H+ + Menaquinone 8  (cytosol)

14. 2 succinyl 6 hydroxy 2 4 cyclohexadiene 1 carboxylate synthase, EC 4.2.99.20, 2.2.1.9
   2-Oxoglutarate + H+ + Isochorismate <=> 2-Succinyl-6-hydroxy-2,4-cyclohexadiene-1-carboxylate + CO2 + Pyruvate  (cytosol)
   MetaNetX MNXR27537

15. O-succinylbenzoate-CoA synthase, EC 4.2.1.-
   2-Succinyl-6-hydroxy-2,4-cyclohexadiene-1-carboxylate => H2O + o-Succinylbenzoate  (cytosol)
   MetaNetX MNXR4945

16. o-succinylbenzoate-CoA ligase, EC 6.2.1.26
   ATP + CoA + o-Succinylbenzoate => AMP + Diphosphate + O-Succinylbenzoyl-CoA  (cytosol)
   MetaNetX MNXR4944

17. naphthoate synthase, EC 4.1.3.36
   O-Succinylbenzoyl-CoA => CoA + 1,4-Dihydroxy-2-naphthoate  (cytosol)
   MetaNetX MNXR3857

18. isochorismate synthase, EC 5.4.99.6
   chorismate <=> Isochorismate  (cytosol)
   MetaNetX MNXR3070

Subsystem: Ubiquinone and other terpenoid-quinone biosynthesis